Membrane Lipid Metabolism in Oceanobacillus jeddahense S5
Subsystem of EMBL GEMs Oceanobacillus jeddahense S5, a genome-scale metabolic model of Oceanobacillus jeddahense S5. It holds 50 reactions and 22 genes.
The model file names no subsystems; reactions are grouped by the subsystem or pathway that their identifiers have in BiGG, VMH, KEGG or MetaCyc, so a group may be only a fragment of its pathway.

1. Acyl-CoA dehydrogenase (butanoyl-CoA) (ACOAD1f), EC 1.3.99.3
   Butanoyl-CoA + Flavin adenine dinucleotide oxidized <-> Crotonoyl-CoA + Flavin adenine dinucleotide reduced  (cytosol)
   Genes: WP_040978920.1 or WP_040983137.1

2. 3-hydroxyacyl-CoA dehydratase (3-hydroxybutanoyl-CoA) (ECOAH1), EC 4.2.1.55
   (S)-3-Hydroxybutanoyl-CoA <-> Crotonoyl-CoA + H2O  (cytosol)
   Genes: WP_040978677.1 or WP_040978724.1 or WP_040978919.1 or WP_040983135.1

3. Acyl-CoA dehydrogenase (hexanoyl-CoA) (ACOAD2f), EC 1.3.99.3
   Flavin adenine dinucleotide oxidized + Hexanoyl-CoA (n-C6:0CoA) <-> Flavin adenine dinucleotide reduced + Trans-Hex-2-enoyl-CoA  (cytosol)
   Genes: WP_040978920.1 or WP_040983137.1

4. 3-hydroxyacyl-CoA dehydratase (3-hydroxyhexanoyl-CoA) (ECOAH2), EC 4.2.1.74
   (S)-3-Hydroxyhexanoyl-CoA <-> H2O + Trans-Hex-2-enoyl-CoA  (cytosol)
   Genes: WP_040978677.1 or WP_040978724.1 or WP_040978919.1 or WP_040981752.1 or WP_040983135.1 or WP_040985403.1

5. Acyl-CoA dehydrogenase (octanoyl-CoA) (ACOAD3f), EC 1.3.99.3
   Flavin adenine dinucleotide oxidized + Octanoyl-CoA (n-C8:0CoA) <-> Flavin adenine dinucleotide reduced + Trans-Oct-2-enoyl-CoA  (cytosol)
   Genes: WP_040978920.1 or WP_040983137.1

6. 3-hydroxyacyl-CoA dehydratase (3-hydroxyoctanoyl-CoA) (ECOAH3), EC 4.2.1.74
   (S)-3-Hydroxyoctanoyl-CoA <-> H2O + Trans-Oct-2-enoyl-CoA  (cytosol)
   Genes: WP_040978677.1 or WP_040978724.1 or WP_040978919.1 or WP_040981752.1 or WP_040983135.1 or WP_040985403.1

7. Acyl-CoA dehydrogenase (dodecanoyl-CoA) (ACOAD5f), EC 1.3.99.3
   Dodecanoyl-CoA (n-C12:0CoA) + Flavin adenine dinucleotide oxidized -> Trans-Dodec-2-enoyl-CoA + Flavin adenine dinucleotide reduced  (cytosol)
   Genes: WP_040978920.1 or WP_040983137.1

8. 3-hydroxyacyl-CoA dehydratase (3-hydroxydodecanoyl-CoA) (ECOAH5), EC 4.2.1.74
   (S)-3-Hydroxydodecanoyl-CoA <-> Trans-Dodec-2-enoyl-CoA + H2O  (cytosol)
   Genes: WP_040978677.1 or WP_040978724.1 or WP_040978919.1 or WP_040983135.1

9. Acyl-CoA dehydrogenase (tetradecanoyl-CoA) (ACOAD6f), EC 1.3.99.3
   Flavin adenine dinucleotide oxidized + Tetradecanoyl-CoA (n-C14:0CoA) <-> Flavin adenine dinucleotide reduced + Trans-Tetradec-2-enoyl-CoA  (cytosol)
   Genes: WP_040978920.1 or WP_040983137.1

10. 3-cis-2-trans-enoyl-CoA isomerase (CTECOAI6), EC 5.3.3.8
   Tetradecenoyl-CoA (n-C14:1CoA) <-> Trans-Tetradec-2-enoyl-CoA  (cytosol)
   Genes: WP_040978659.1 or WP_040978677.1 or WP_040978724.1 or WP_040978919.1 or WP_040983135.1

11. 3-hydroxyacyl-CoA dehydratase (3-hydroxytetradecanoyl-CoA) (ECOAH6), EC 4.2.1.74
   (S)-3-Hydroxytetradecanoyl-CoA <-> H2O + Trans-Tetradec-2-enoyl-CoA  (cytosol)
   Genes: WP_040978677.1 or WP_040978724.1 or WP_040978919.1 or WP_040981752.1 or WP_040983135.1 or WP_040985403.1

12. Acyl-CoA dehydrogenase (octadecanoyl-CoA) (ACOAD8f)
   Flavin adenine dinucleotide oxidized + Stearoyl-CoA (n-C18:0CoA) <-> Flavin adenine dinucleotide reduced + Trans-Octadec-2-enoyl-CoA  (cytosol)
   Genes: WP_040978920.1 or WP_040983137.1

13. 3-cis-2-trans-enoyl-CoA isomerase (CTECOAI8), EC 5.3.3.8
   Octadecenoyl-CoA (n-C18:1CoA) <-> Trans-Octadec-2-enoyl-CoA  (cytosol)
   Genes: WP_040978659.1 or WP_040978677.1 or WP_040978724.1 or WP_040978919.1 or WP_040983135.1

14. 3-hydroxyacyl-CoA dehydratase (3-hydroxyoctadecanoyl-CoA) (ECOAH8), EC 4.2.1.134
   (S)-3-Hydroxyoctadecanoyl-CoA <-> H2O + Trans-Octadec-2-enoyl-CoA  (cytosol)
   Genes: WP_040978677.1 or WP_040978724.1 or WP_040978919.1 or WP_040983135.1

15. 3-cis-2-trans-enoyl-CoA isomerase (CTECOAI7), EC 5.3.3.8
   Hexadecenoyl-CoA (n-C16:1CoA) <-> Trans-Hexadec-2-enoyl-CoA  (cytosol)
   Genes: WP_040978659.1 or WP_040978677.1 or WP_040978724.1 or WP_040978919.1 or WP_040983135.1

16. Acyl-CoA dehydrogenase (hexadecanoyl-CoA) (ACOAD7f), EC 1.3.99.3
   Flavin adenine dinucleotide oxidized + Palmitoyl-CoA (n-C16:0CoA) <-> Flavin adenine dinucleotide reduced + Trans-Hexadec-2-enoyl-CoA  (cytosol)
   Genes: WP_040978920.1 or WP_040983137.1

17. 3-hydroxyacyl-CoA dehydratase (3-hydroxyhexadecanoyl-CoA) (ECOAH7), EC 4.2.1.74
   (S)-3-Hydroxyhexadecanoyl-CoA <-> H2O + Trans-Hexadec-2-enoyl-CoA  (cytosol)
   Genes: WP_040978677.1 or WP_040978724.1 or WP_040978919.1 or WP_040981752.1 or WP_040983135.1 or WP_040985403.1

18. Acetyl-CoA C-acetyltransferase (ACACT1r), EC 2.3.1.9
   2 Acetyl-CoA <-> Acetoacetyl-CoA + Coenzyme A  (cytosol)
   Genes: WP_040977790.1 or WP_040978213.1 or WP_040978923.1 or WP_040983139.1

19. 3-hydroxyacyl-CoA dehydrogenase (acetoacetyl-CoA) (HACD1), EC 1.1.1.35
   Acetoacetyl-CoA + H+ + Nicotinamide adenine dinucleotide - reduced <-> (S)-3-Hydroxybutanoyl-CoA + Nicotinamide adenine dinucleotide  (cytosol)
   Genes: WP_040978677.1

20. 3-hydroxyacyl-CoA dehydrogenase (acetoacetyl-CoA) (HACD1i), EC 1.1.1.35
   (S)-3-Hydroxybutanoyl-CoA + Nicotinamide adenine dinucleotide -> Acetoacetyl-CoA + H+ + Nicotinamide adenine dinucleotide - reduced  (cytosol)
   Genes: WP_040978659.1 or WP_040978677.1

21. Acetyl-CoA C-acyltransferase (butanoyl-CoA) (r) (ACACT2r), EC 2.3.1.9
   Acetyl-CoA + Butanoyl-CoA <-> 3-Oxohexanoyl-CoA + Coenzyme A  (cytosol)
   Genes: WP_040978972.1 or WP_040983139.1

22. 3-hydroxyacyl-CoA dehydrogenase (3-oxohexanoyl-CoA) (HACD2), EC 1.1.1.35
   3-Oxohexanoyl-CoA + H+ + Nicotinamide adenine dinucleotide - reduced <-> (S)-3-Hydroxyhexanoyl-CoA + Nicotinamide adenine dinucleotide  (cytosol)
   Genes: WP_040978677.1 or WP_040978971.1

23. 3-hydroxyacyl-CoA dehydrogenase (3-oxohexanoyl-CoA) (HACD2i), EC 1.1.1.35
   (S)-3-Hydroxyhexanoyl-CoA + Nicotinamide adenine dinucleotide -> 3-Oxohexanoyl-CoA + H+ + Nicotinamide adenine dinucleotide - reduced  (cytosol)
   Genes: WP_040978659.1 or WP_040978677.1

24. Acetyl-CoA C-acyltransferase (hexanoyl-CoA) (r) (ACACT3r), EC 2.3.1.9
   Acetyl-CoA + Hexanoyl-CoA (n-C6:0CoA) <-> 3-Oxooctanoyl-CoA + Coenzyme A  (cytosol)
   Genes: WP_040978972.1 or WP_040983139.1

25. 3-hydroxyacyl-CoA dehydrogenase (3-oxooctanoyl-CoA) (HACD3), EC 1.1.1.35
   3-Oxooctanoyl-CoA + H+ + Nicotinamide adenine dinucleotide - reduced <-> (S)-3-Hydroxyoctanoyl-CoA + Nicotinamide adenine dinucleotide  (cytosol)
   Genes: WP_040978677.1 or WP_040978971.1

26. 3-hydroxyacyl-CoA dehydrogenase (3-oxooctanoyl-CoA) (HACD3i), EC 1.1.1.35
   (S)-3-Hydroxyoctanoyl-CoA + Nicotinamide adenine dinucleotide -> 3-Oxooctanoyl-CoA + H+ + Nicotinamide adenine dinucleotide - reduced  (cytosol)
   Genes: WP_040978659.1 or WP_040978677.1

27. Acetyl-CoA C-acyltransferase (octanoyl-CoA) (r) (ACACT4r), EC 2.3.1.9
   Acetyl-CoA + Octanoyl-CoA (n-C8:0CoA) <-> 3-Oxodecanoyl-CoA + Coenzyme A  (cytosol)
   Genes: WP_040978972.1 or WP_040983139.1

28. 3-hydroxyacyl-CoA dehydrogenase (3-oxodecanoyl-CoA) (HACD4), EC 1.1.1.35
   3-Oxodecanoyl-CoA + H+ + Nicotinamide adenine dinucleotide - reduced <-> (S)-3-Hydroxydecanoyl-CoA + Nicotinamide adenine dinucleotide  (cytosol)
   Genes: WP_040978677.1 or WP_040978971.1

29. 3-hydroxyacyl-CoA dehydratase (3-hydroxydecanoyl-CoA) (ECOAH4), EC 4.2.1.74
   (S)-3-Hydroxydecanoyl-CoA <-> Trans-Dec-2-enoyl-CoA + H2O  (cytosol)
   Genes: WP_040978677.1 or WP_040978724.1 or WP_040978919.1 or WP_040981752.1 or WP_040983135.1 or WP_040985403.1

30. Acyl-CoA dehydrogenase (decanoyl-CoA) (ACOAD4f), EC 1.3.99.3
   Decanoyl-CoA (n-C10:0CoA) + Flavin adenine dinucleotide oxidized <-> Trans-Dec-2-enoyl-CoA + Flavin adenine dinucleotide reduced  (cytosol)
   Genes: WP_040978920.1 or WP_040983137.1

31. 3-hydroxyacyl-CoA dehydrogenase (3-oxodecanoyl-CoA) (HACD4i), EC 1.1.1.35
   (S)-3-Hydroxydecanoyl-CoA + Nicotinamide adenine dinucleotide -> 3-Oxodecanoyl-CoA + H+ + Nicotinamide adenine dinucleotide - reduced  (cytosol)
   Genes: WP_040978659.1 or WP_040978677.1

32. Acetyl-CoA C-acyltransferase (decanoyl-CoA) (r) (ACACT5r), EC 2.3.1.9
   3-Oxododecanoyl-CoA + Coenzyme A -> Acetyl-CoA + Decanoyl-CoA (n-C10:0CoA)  (cytosol)
   Genes: WP_040983139.1

33. Acetyl-CoA C-acyltransferase (dodecanoyl-CoA) (r) (ACACT6r), EC 2.3.1.9
   Acetyl-CoA + Dodecanoyl-CoA (n-C12:0CoA) <-> 3-Oxotetradecanoyl-CoA + Coenzyme A  (cytosol)
   Genes: WP_040983139.1

34. 3-hydroxyacyl-CoA dehydrogenase (3-oxotetradecanoyl-CoA) (HACD6), EC 1.1.1.35
   3-Oxotetradecanoyl-CoA + H+ + Nicotinamide adenine dinucleotide - reduced <-> (S)-3-Hydroxytetradecanoyl-CoA + Nicotinamide adenine dinucleotide  (cytosol)
   Genes: WP_040978677.1 or WP_040978971.1

35. 3-hydroxyacyl-CoA dehydrogenase (3-oxotetradecanoyl-CoA) (HACD6i), EC 1.1.1.35
   (S)-3-Hydroxytetradecanoyl-CoA + Nicotinamide adenine dinucleotide -> 3-Oxotetradecanoyl-CoA + H+ + Nicotinamide adenine dinucleotide - reduced  (cytosol)
   Genes: WP_040978659.1 or WP_040978677.1

36. Acetyl-CoA C-acyltransferase (tetradecanoyl-CoA) (r) (ACACT7r), EC 2.3.1.9
   Acetyl-CoA + Tetradecanoyl-CoA (n-C14:0CoA) <-> 3-Oxohexadecanoyl-CoA + Coenzyme A  (cytosol)
   Genes: WP_040978972.1 or WP_040983139.1

37. 3-hydroxyacyl-CoA dehydrogenase (3-oxohexadecanoyl-CoA) (HACD7), EC 1.1.1.35
   3-Oxohexadecanoyl-CoA + H+ + Nicotinamide adenine dinucleotide - reduced <-> (S)-3-Hydroxyhexadecanoyl-CoA + Nicotinamide adenine dinucleotide  (cytosol)
   Genes: WP_040978677.1 or WP_040978971.1

38. 3-hydroxyacyl-CoA dehydrogenase (3-oxohexadecanoyl-CoA) (HACD7i), EC 1.1.1.35
   (S)-3-Hydroxyhexadecanoyl-CoA + Nicotinamide adenine dinucleotide -> 3-Oxohexadecanoyl-CoA + H+ + Nicotinamide adenine dinucleotide - reduced  (cytosol)
   Genes: WP_040978659.1 or WP_040978677.1

39. Acetyl-CoA acyltransferase (hexadecanoyl-CoA), (r) (ACACT8r)
   3-Oxooctadecanoyl-CoA + Coenzyme A <-> Acetyl-CoA + Palmitoyl-CoA (n-C16:0CoA)  (cytosol)
   Genes: WP_040983139.1

40. Acetyl-CoA carboxylase (ACCOAC), EC 6.4.1.2
   Acetyl-CoA + ATP + Bicarbonate -> ADP + H+ + Malonyl-CoA + Phosphate  (cytosol)
   Genes: WP_040979771.1 and WP_040979772.1 and WP_040981359.1 and WP_040984444.1 and WP_040985332.1

41. Malonyl-CoA-ACP transacylase (MCOATA), EC 2.3.1.86
   Acyl carrier protein + Malonyl-CoA <-> Coenzyme A + Malonyl-[acyl-carrier protein]  (cytosol)

42. Beta-ketoacyl-ACP synthase (KAS14), EC 2.3.1.86
   Acetyl-ACP + H+ + Malonyl-[acyl-carrier protein] -> Acyl carrier protein + Acetoacetyl-ACP + CO2  (cytosol)
   Genes: WP_040979586.1

43. Acetyl-CoA ACP transacylase (ACOATA), EC 2.3.1.86
   Acyl carrier protein + Acetyl-CoA <-> Acetyl-ACP + Coenzyme A  (cytosol)
   Genes: WP_040979586.1

44. Beta-ketoacyl-ACP synthase (2) (KAS15), EC 2.3.1.180
   Acetyl-CoA + H+ + Malonyl-[acyl-carrier protein] -> Acetoacetyl-ACP + CO2 + Coenzyme A  (cytosol)
   Genes: WP_040979586.1

45. 3-hydroxy-myristoyl-ACP synthesis (KAS16)
   Dodecanoyl-ACP (n-C12:0ACP) + 2 H+ + Malonyl-[acyl-carrier protein] + Nicotinamide adenine dinucleotide phosphate - reduced -> (R)-3-Hydroxytetradecanoyl-[acyl-carrier protein] + Acyl carrier protein + CO2 + Nicotinamide adenine dinucleotide phosphate  (cytosol)
   Genes: WP_040979586.1 and WP_040981968.1

46. Malonyl-ACP decarboxylase (MACPD), EC 4.1.1.87
   H+ + Malonyl-[acyl-carrier protein] -> Acetyl-ACP + CO2  (cytosol)
   Genes: WP_040979586.1

47. 3-hydroxyacyl-CoA dehydrogenase (3-oxododecanoyl-CoA) (HACD5), EC 1.1.1.35
   3-Oxododecanoyl-CoA + H+ + Nicotinamide adenine dinucleotide - reduced <-> (S)-3-Hydroxydodecanoyl-CoA + Nicotinamide adenine dinucleotide  (cytosol)
   Genes: WP_040978677.1 or WP_040978971.1

48. 3-hydroxyacyl-CoA dehydrogenase (3-oxododecanoyl-CoA) (HACD5i), EC 1.1.1.35
   (S)-3-Hydroxydodecanoyl-CoA + Nicotinamide adenine dinucleotide -> 3-Oxododecanoyl-CoA + H+ + Nicotinamide adenine dinucleotide - reduced  (cytosol)
   Genes: WP_040978659.1 or WP_040978677.1

49. 3-hydroxyacyl-CoA dehydrogenase (3-oxooctadecanoyl-CoA), peroxisomal (HACD8), EC 1.1.1.35
   3-Oxooctadecanoyl-CoA + H+ + Nicotinamide adenine dinucleotide - reduced <-> (S)-3-Hydroxyoctadecanoyl-CoA + Nicotinamide adenine dinucleotide  (cytosol)
   Genes: WP_040978677.1

50. 3-hydroxyacyl-CoA dehydrogenase (3-oxooctadecanoyl-CoA) (HACD8i), EC 1.1.1.35
   (S)-3-Hydroxyoctadecanoyl-CoA + Nicotinamide adenine dinucleotide -> 3-Oxooctadecanoyl-CoA + H+ + Nicotinamide adenine dinucleotide - reduced  (cytosol)
   Genes: WP_040978659.1 or WP_040978677.1